Transport [c, vm] in Saccharomyces cerevisiae S288C
Subsystem of tarmod3 (hongzhonglu/AlphaGEM), a genome-scale metabolic model of Saccharomyces cerevisiae S288C. It holds 14 reactions and 1 gene.

- H2O [cytosol] <=> H2O [vm]. H2O transport, cytoplasm-vacuolar membrane, no gene assigned.
- phosphate [cytosol] <=> phosphate [vm]. phosphate transport, cytoplasm-vacuolar membrane, encoded by O59712.
- H+ [cytosol] <=> H+ [vm]. H+ transport, cytoplasm-vacuolar membrane, no gene assigned.
- ATP [cytosol] <=> ATP [vm]. ATP transport, cytoplasm-vacuolar membrane, no gene assigned.
- ADP [cytosol] <=> ADP [vm]. ADP transport, cytoplasm-vacuolar membrane, no gene assigned.
- CO2 [cytosol] <=> CO2 [vm]. carbon dioxide transport, cytoplasm-vacuolar membrane, no gene assigned.
- 1-phosphatidyl-1D-myo-inositol 3,5-bisphosphate (1-16:0, 2-16:1) [vm] <=> 1-phosphatidyl-1D-myo-inositol 3,5-bisphosphate (1-16:0, 2-16:1) [cytosol]. 1-phosphatidyl-1D-myo-inositol 3,5-bisphosphate (1-16:0, 2-16:1) transport, vacuolar membrane-cytoplasm, no gene assigned.
- 1-phosphatidyl-1D-myo-inositol 3,5-bisphosphate (1-16:1, 2-16:1) [vm] <=> 1-phosphatidyl-1D-myo-inositol 3,5-bisphosphate (1-16:1, 2-16:1) [cytosol]. 1-phosphatidyl-1D-myo-inositol 3,5-bisphosphate (1-16:1, 2-16:1) transport, vacuolar membrane-cytoplasm, no gene assigned.
- 1-phosphatidyl-1D-myo-inositol 3,5-bisphosphate (1-18:0, 2-16:1) [vm] <=> 1-phosphatidyl-1D-myo-inositol 3,5-bisphosphate (1-18:0, 2-16:1) [cytosol]. 1-phosphatidyl-1D-myo-inositol 3,5-bisphosphate (1-18:0, 2-16:1) transport, vacuolar membrane-cytoplasm, no gene assigned.
- 1-phosphatidyl-1D-myo-inositol 3,5-bisphosphate (1-18:1, 2-16:1) [vm] <=> 1-phosphatidyl-1D-myo-inositol 3,5-bisphosphate (1-18:1, 2-16:1) [cytosol]. 1-phosphatidyl-1D-myo-inositol 3,5-bisphosphate (1-18:1, 2-16:1) transport, vacuolar membrane-cytoplasm, no gene assigned.
- 1-phosphatidyl-1D-myo-inositol 3,5-bisphosphate (1-16:0, 2-18:1) [vm] <=> 1-phosphatidyl-1D-myo-inositol 3,5-bisphosphate (1-16:0, 2-18:1) [cytosol]. 1-phosphatidyl-1D-myo-inositol 3,5-bisphosphate (1-16:0, 2-18:1) transport, vacuolar membrane-cytoplasm, no gene assigned.
- 1-phosphatidyl-1D-myo-inositol 3,5-bisphosphate (1-16:1, 2-18:1) [vm] <=> 1-phosphatidyl-1D-myo-inositol 3,5-bisphosphate (1-16:1, 2-18:1) [cytosol]. 1-phosphatidyl-1D-myo-inositol 3,5-bisphosphate (1-16:1, 2-18:1) transport, vacuolar membrane-cytoplasm, no gene assigned.
- 1-phosphatidyl-1D-myo-inositol 3,5-bisphosphate (1-18:0, 2-18:1) [vm] <=> 1-phosphatidyl-1D-myo-inositol 3,5-bisphosphate (1-18:0, 2-18:1) [cytosol]. 1-phosphatidyl-1D-myo-inositol 3,5-bisphosphate (1-18:0, 2-18:1) transport, vacuolar membrane-cytoplasm, no gene assigned.
- 1-phosphatidyl-1D-myo-inositol 3,5-bisphosphate (1-18:1, 2-18:1) [vm] <=> 1-phosphatidyl-1D-myo-inositol 3,5-bisphosphate (1-18:1, 2-18:1) [cytosol]. 1-phosphatidyl-1D-myo-inositol 3,5-bisphosphate (1-18:1, 2-18:1) transport, vacuolar membrane-cytoplasm, no gene assigned.